Path2Models BMID000000141987: Porphyrin and chlorophyll metabolism
Organism: Acinetobacter calcoaceticus (strain PHEA-2)
35 reactions and 33 genes.
The model assigns no subsystems; reactions are grouped by the KEGG pathway of their KEGG reaction, so a group may be only a fragment of its pathway. Arrows are two-way because the pipeline did not curate directions.

- H2O + heme b + Farnesyl diphosphate ⇌ diphosphate(3-) + ferroheme o in the intracellular. protoheme IX farnesyltransferase (EC 2.5.1.-), encoded by cyoE [BDGL_001658] or MetaCyc_GH86_1670_MONOMER. KEGG R07411.
- ATP + L-glutamate + tRNA(Glu) ⇌ diphosphate(3-) + AMP + L-glutamyl-tRNA(Glu) in the intracellular. L-glutamate:tRNA(Glu) ligase (AMP-forming) (EC 6.1.1.17, 6.1.1.24), encoded by gltX [BDGL_002673] or MetaCyc_GH86_2719_MONOMER or MetaCyc_GH86_3218_MONOMER. KEGG R05578.
- H(+) + NADPH + L-glutamyl-tRNA(Glu) ⇌ (S)-4-amino-5-oxopentanoic acid zwitterion + NADP(+) + tRNA(Glu) in the intracellular. L-glutamate-semialdehyde: NADP+ oxidoreductase(L-glutamyl-tRNA(Glu)-forming) (EC 1.2.1.70), encoded by hemA [BDGL_000104] or MetaCyc_GH86_109_MONOMER or MetaCyc_GH86_110_MONOMER. KEGG R04109.
- 5-aminolevulinate ⇌ (S)-4-amino-5-oxopentanoic acid zwitterion in the intracellular. (S)-4-Amino-5-oxopentanoate 4,5-aminomutase (EC 5.4.3.8), encoded by hemL [BDGL_001932] or MetaCyc_GH86_1955_MONOMER. KEGG R02272.
- H2O + NADP(+) + 131-hydroxy-magnesium-protoporphyrin IX 13-monomethyl ester ⇌ H(+) + dioxygen + NADPH + magnesium-protoporphyrin IX 13-monomethyl ester in the intracellular. magnesium-protoporphyrin-IX 13-monomethyl ester,NADPH:oxygen oxidoreductase (hydroxylating) (EC 1.14.13.81), no gene assigned. KEGG R06265.
- S-adenosyl-L-homocysteine + magnesium-protoporphyrin IX 13-monomethyl ester ⇌ S-adenosyl-L-methionine + Mg-protoporphyrin in the intracellular. S-adenosyl-L-methionine:magnesium-protoporphyrin-IX O-methyltransferase (EC 2.1.1.11), no gene assigned. KEGG R04237.
- 2 CO(2) + 2 5'-deoxyadenosine + protoporphyrinogen(2-) + 2 L-methionine zwitterion ⇌ 2 S-adenosyl-L-methionine + coproporphyrinogen III(4-) in the intracellular. coproporphyrinogen-III:S-adenosyl-L-methionine oxidoreductase(decarboxylating) (EC 1.3.99.22), encoded by BDGL_003306 or hemF [BDGL_002571] or MetaCyc_GH86_2617_MONOMER. KEGG R06895.
- H(+) + 2 S-adenosyl-L-homocysteine + dihydrosirohydrochlorin ⇌ 2 S-adenosyl-L-methionine + uroporphyrinogen III(8-) in the intracellular. S-adenosyl-L-methionine:uroporphyrin-III C-methyltransferase (EC 2.1.1.107), encoded by cysG [BDGL_002175]. KEGG R03194.
- 4 H(+) + uroporphyrinogen III(8-) ⇌ 4 CO(2) + coproporphyrinogen III(4-) in the intracellular. Uroporphyrinogen-III carboxy-lyase (EC 4.1.1.37), encoded by hemE [BDGL_001858] or MetaCyc_GH86_1880_MONOMER. KEGG R03197.
- 2 H(+) + dioxygen + coproporphyrinogen III(4-) ⇌ 2 CO(2) + 2 H2O + protoporphyrinogen(2-) in the intracellular. Coproporphyrinogen:oxygen oxidoreductase(decarboxylating) (EC 1.3.3.3), encoded by hemF [BDGL_002571] or BDGL_003306 or MetaCyc_GH86_2617_MONOMER. KEGG R03220.
- 4 H(+) + uroporphyrinogen I ⇌ 4 CO(2) + coproporphyrinogen I in the intracellular. Uroporphyrinogen I carboxy-lyase (EC 4.1.1.37), encoded by hemE [BDGL_001858] or MetaCyc_GH86_1880_MONOMER. KEGG R04972.
- 3 hydrogen peroxide + Protoporphyrin ⇌ protoporphyrinogen(2-) + 3 dioxygen in the intracellular. protoporphyrinogen-IX:oxygen oxidoreductase (EC 1.3.3.4), no gene assigned. KEGG R03222.
- 2 H2O + NADP(+) + 131-oxo-magnesium-protoporphyrin IX 13-monomethyl ester ⇌ H(+) + dioxygen + NADPH + 131-hydroxy-magnesium-protoporphyrin IX 13-monomethyl ester in the intracellular. magnesium-protoporphyrin-IX 13-monomethyl ester,NADPH:oxygen oxidoreductase (hydroxylating) (EC 1.14.13.81), no gene assigned. KEGG R06266.
- 2 H2O + NADP(+) + divinyl protochlorophyllide a ⇌ H(+) + dioxygen + NADPH + 131-oxo-magnesium-protoporphyrin IX 13-monomethyl ester in the intracellular. magnesium-protoporphyrin-IX 13-monomethyl ester,NADPH:oxygen oxidoreductase (hydroxylating) (EC 1.14.13.81), no gene assigned. KEGG R06267.
- H2O + uroporphyrinogen III(8-) ⇌ preuroporphyrinogen(8-) in the intracellular. Hydroxymethylbilane hydro-lyase(cyclizing) (EC 4.2.1.75), encoded by hemD [BDGL_003174]. KEGG R03165.
- H2O + 4 porphobilinogen(1-) ⇌ 4 NH4(+) + preuroporphyrinogen(8-) in the intracellular. porphobilinogen:(4-[2-carboxyethyl]-3-[carboxymethyl]pyrrol-2-yl)methyltransferase (hydrolysing) (EC 2.5.1.61, 4.2.1.24, 4.3.1.8), encoded by hemC [BDGL_003173]. KEGG R00084.
- H2O + ATP + Mg(2+) + Protoporphyrin ⇌ 3 H(+) + ADP + phosphate + Mg-protoporphyrin in the intracellular. Magnesium-protoporphyrin IX chelatase (EC 6.6.1.1), encoded by MetaCyc_GH86_3189_MONOMER. KEGG R03877.
- H(+) + NADPH + monovinyl protochlorophyllide a ⇌ NADP(+) + chlorophyllide a in the intracellular. Chlorophyllide-a:NADP+ 7,8-oxidoreductase (EC 1.3.1.33), no gene assigned. KEGG R03845.
- reduced ferredoxin + 2 ATP + chlorophyllide a ⇌ oxidized ferredoxin + 2 ADP + 2 phosphate + monovinyl protochlorophyllide a in the intracellular. ATP-dependent ferredoxin:protochlorophyllide-a 7,8-oxidoreductase (EC 1.3.7.7), no gene assigned. KEGG R06282.
- H(+) + NADPH + divinyl protochlorophyllide a ⇌ NADP(+) + monovinyl protochlorophyllide a in the intracellular. chlorophyllide-a:NADP+ oxidoreductase (EC 1.3.1.33, 1.3.1.75), no gene assigned. KEGG R06896.
- H(+) + GTP + adenosylcobinamide phosphate(1-) ⇌ diphosphate(3-) + adenosylcobinamide-GDP in the intracellular. R05222 (EC 2.7.7.62), encoded by cobU [BDGL_001018] or MetaCyc_GH86_1030_MONOMER. KEGG R05222.
- H(+) + GMP(3-) + adenosylcobalamin ⇌ adenosylcobinamide-GDP + alpha-ribazole in the intracellular. R05223 (EC 2.7.8.26), encoded by cobS [BDGL_001022] or MetaCyc_GH86_1034_MONOMER. KEGG R05223.
- alpha-ribazole + phosphate ⇌ alpha-ribazole 5'-phosphate(2-) + H2O in the intracellular. R04594 (EC 3.1.3.73), encoded by cobC [BDGL_001020] or MetaCyc_GH86_1032_MONOMER. KEGG R04594.
- H(+) + alpha-ribazole 5'-phosphate(2-) + nicotinate ⇌ 5,6-dimethylbenzimidazole + nicotinate beta-D-ribonucleotide in the intracellular. Nicotinate-nucleotide:dimethylbenzimidazole phospho-D-ribosyltransferase (EC 2.4.2.21), encoded by cobT [BDGL_001019] or MetaCyc_GH86_1031_MONOMER. KEGG R04148.
- 2 H(+) + heme b ⇌ Fe(2+) + Protoporphyrin in the intracellular. protoheme ferro-lyase (protoporphyrin-forming) (EC 4.99.1.1), encoded by hemH [BDGL_003291] or MetaCyc_GH86_3359_MONOMER. KEGG R00310.
- H(+) + 2 H(+) + siroheme ⇌ Fe(2+) + sirohydrochlorin in the intracellular. S-Adenosyl-L-methionine:uroporphyrin-III C-methyltransferase (EC 4.99.1.4), encoded by cysG [BDGL_002175]. KEGG R02864.
- H(+) + NADH(2-) + sirohydrochlorin ⇌ NAD(+) + dihydrosirohydrochlorin in the intracellular. S-Adenosyl-L-methionine:uroporphyrin-III C-methyltransferase (EC 1.3.1.76, 2.1.1.107), encoded by cysG [BDGL_002175]. KEGG R03947.
- H(+) + 2 H2O + porphobilinogen(1-) ⇌ 2 5-aminolevulinate in the intracellular. 5-aminolevulinate hydro-lyase (adding 5-aminolevulinate and cyclizing; porphobilinogen-forming) (EC 4.2.1.24), encoded by hemB [BDGL_000171] or MetaCyc_GH86_178_MONOMER. KEGG R00036.
- H(+) + ATP + Cob(I)yrinate a,c diamide ⇌ adenosylcob(III)yrinate a,c-diamide + triphosphate(4-) in the intracellular. ATP:cob(I)yrinic acid-a,c-diamide Cobeta-adenosyltransferase (EC 2.5.1.17), encoded by BDGL_002338. KEGG R05220.
- 4 H(+) + 4 ADP + adenosylcobyrate + 4 L-glutamate + 4 phosphate ⇌ adenosylcob(III)yrinate a,c-diamide + 4 H2O + 4 ATP + 4 L-glutamine zwitterion in the intracellular. R05225 (EC 6.3.5.10), no gene assigned. KEGG R05225.
- H(+) + cob(I)inamide + ATP ⇌ triphosphate(4-) + adenosylcobinamide in the intracellular. ATP:cobinamide Cobeta-adenosyltransferase (EC 2.5.1.17), encoded by BDGL_002338. KEGG R07268.
- H(+) + ADP + adenosylcobinamide phosphate(1-) ⇌ ATP + adenosylcobinamide in the intracellular. R05221 (EC 2.7.1.156), encoded by cobU [BDGL_001018] or MetaCyc_GH86_1030_MONOMER. KEGG R05221.
- H(+) + GTP + adenosylcobinamide ⇌ H(+) + GDP(2-) + adenosylcobinamide phosphate(1-) in the intracellular. R06558 (EC 2.7.1.156), encoded by cobU [BDGL_001018]. KEGG R06558.
- H(+) + ADP + adenosylcobinamide phosphate(1-) + phosphate ⇌ (R)-1-ammoniopropan-2-yl phosphate(1-) + ATP + adenosylcobyrate in the intracellular. adenosylcobyric acid:(R)-1-aminopropan-2-yl phosphate ligase (EC 6.3.1.10), no gene assigned. KEGG R06529.
- H(+) + ATP + cob(I)alamin ⇌ triphosphate(4-) + adenosylcobalamin in the intracellular. ATP:cob(I)alamin Co-beta-adenosyltransferase (EC 2.5.1.17), encoded by MetaCyc_GH86_2374_MONOMER. KEGG R01492.

Genes: BDGL_003306, hemF, MetaCyc_GH86_2617_MONOMER, cyoE, MetaCyc_GH86_1670_MONOMER, hemH, MetaCyc_GH86_3359_MONOMER, hemE, MetaCyc_GH86_1880_MONOMER, hemD, cysG, hemC, hemB, MetaCyc_GH86_178_MONOMER, hemL, MetaCyc_GH86_1955_MONOMER, hemA, MetaCyc_GH86_109_MONOMER, MetaCyc_GH86_110_MONOMER, gltX, MetaCyc_GH86_2719_MONOMER, MetaCyc_GH86_3218_MONOMER, BDGL_002338, cobU, MetaCyc_GH86_1030_MONOMER, cobS, MetaCyc_GH86_1034_MONOMER, cobC, MetaCyc_GH86_1032_MONOMER, cobT, MetaCyc_GH86_1031_MONOMER, MetaCyc_GH86_2374_MONOMER, MetaCyc_GH86_3189_MONOMER